Agrobacterium tumefaciens str. C58 SEED model (ModelSEED/ProjectNotebooks): D-Galacturonate Utilization
Organism: Agrobacterium fabrum str. C58
5 reactions and 8 genes.

reaction | equation | compartment | EC | gene rule | PMID
rxn01122: D-Altronate hydro-lyase | D-Altronate → H2O + 2-keto-3-deoxygluconate | cytosol | 4.2.1.7 | peg.2111 or peg.3105 | -
rxn01123: ATP:2-dehydro-3-deoxy-D-gluconate 6-phosphotransferase | ATP + 2-keto-3-deoxygluconate ⇌ ADP + 2-Keto-3-deoxy-6-phosphogluconate | cytosol | 2.7.1.45 | peg.2228 | -
rxn03885: D-mannonate hydro-lyase | D-Mannonate → H2O + 2-keto-3-deoxygluconate | cytosol | 4.2.1.8 | peg.2958 or peg.3357 or peg.3979 | -
rxn01775: D-Mannonate:NAD+ 5-oxidoreductase | NAD + D-Mannonate ⇌ NADH + H+ + D-Fructuronate | cytosol | 1.1.1.57 | peg.3980 | -
rxn01857: D-Altronate:NAD+ 3-oxidoreductase | NAD + D-Altronate ⇌ NADH + H+ + D-Tagaturonate | cytosol | 1.1.1.58 | peg.2102 | -